AGORA2 Escherichia coli O157 H7 str EC536: Transport, periplasmatic (part 2 of 6)
Organism: Escherichia coli O157 H7 str EC536
1130 reactions.

- 2-Oxoglutarate [periplasm] + H+ [periplasm] ⇌ 2-Oxoglutarate [cytosol] + H+ [cytosol]. 2-oxoglutarate reversible transport via symport, periplasmatic, no gene assigned.
- L-alanyl-L-aspartate [extracellular space] ⇌ L-alanyl-L-aspartate [periplasm]. L-alanyl-L-aspartate diffusion extracellular to periplasm, no gene assigned.
- L-alanyl-L-aspartate [periplasm] + ATP [cytosol] + H2O [cytosol] → ADP [cytosol] + L-alanyl-L-aspartate [cytosol] + H+ [cytosol] + phosphate [cytosol]. L-alanyl-L-aspartate transport via ABC system, periplasmatic, no gene assigned.
- L-alanyl-L-glutamine [extracellular space] ⇌ L-alanyl-L-glutamine [periplasm]. L-alanyl-L-glutamine diffusion extracellular to periplasm, no gene assigned.
- L-alanyl-L-glutamine [periplasm] + ATP [cytosol] + H2O [cytosol] → ADP [cytosol] + L-alanyl-L-glutamine [cytosol] + H+ [cytosol] + phosphate [cytosol]. L-alanyl-L-glutamine transport via ABC system, periplasmatic, no gene assigned.
- L-alanyl-L-glutamate [extracellular space] ⇌ L-alanyl-L-glutamate [periplasm]. L-alanyl-L-glutamate diffusion extracellular to periplasm, no gene assigned.
- L-alanyl-L-glutamate [periplasm] + ATP [cytosol] + H2O [cytosol] → ADP [cytosol] + L-alanyl-L-glutamate [cytosol] + H+ [cytosol] + phosphate [cytosol]. L-alanyl-L-glutamate transport via ABC system, periplasmatic, no gene assigned.
- L-alanylglycine [extracellular space] ⇌ L-alanylglycine [periplasm]. L-alanylglycine diffusion extracellular to periplasm, no gene assigned.
- L-alanylglycine [periplasm] + ATP [cytosol] + H2O [cytosol] → ADP [cytosol] + L-alanylglycine [cytosol] + H+ [cytosol] + phosphate [cytosol]. L-alanylglycine transport via ABC system, periplasmatic, no gene assigned.
- L-alanyl-L-histidine [extracellular space] ⇌ L-alanyl-L-histidine [periplasm]. L-alanyl-L-histidine diffusion extracellular to periplasm, no gene assigned.
- L-alanyl-L-histidine [periplasm] + ATP [cytosol] + H2O [cytosol] → ADP [cytosol] + L-alanyl-L-histidine [cytosol] + H+ [cytosol] + phosphate [cytosol]. L-alanyl-L-histidine transport via ABC system, periplasmatic, no gene assigned.
- L-alanyl-L-leucine [extracellular space] ⇌ L-alanyl-L-leucine [periplasm]. L-alanyl-L-leucine diffusion extracellular to periplasm, no gene assigned.
- L-alanyl-L-leucine [periplasm] + ATP [cytosol] + H2O [cytosol] → ADP [cytosol] + L-alanyl-L-leucine [cytosol] + H+ [cytosol] + phosphate [cytosol]. L-alanyl-L-leucine transport via ABC system, periplasmatic, no gene assigned.
- L-alanyl-L-threonine [extracellular space] ⇌ L-alanyl-L-threonine [periplasm]. L-alanyl-L-threonine diffusion extracellular to periplasm, no gene assigned.
- L-alanyl-L-threonine [periplasm] + ATP [cytosol] + H2O [cytosol] → ADP [cytosol] + L-alanyl-L-threonine [cytosol] + H+ [cytosol] + phosphate [cytosol]. L-alanyl-L-threonine transport via ABC system, periplasmatic, no gene assigned.
- D-alanine [extracellular space] ⇌ D-alanine [periplasm]. D-alanine diffusion extracellular to periplasm, no gene assigned.
- D-alanine [periplasm] + H+ [periplasm] ⇌ D-alanine [cytosol] + H+ [cytosol]. D-Alanine Transport via Proton Symport, periplasmatic, no gene assigned.
- L-alanine [extracellular space] ⇌ L-alanine [periplasm]. L-alanine diffusion extracellular to periplasm, no gene assigned.
- L-alanine [periplasm] ⇌ L-alanine [cytosol]. Transport of Alanine via Pat4, periplasmatic, no gene assigned.
- L-alanine [periplasm] + H+ [periplasm] → L-alanine [cytosol] + H+ [cytosol]. L-alanine transport in via proton symport, periplasmatic, no gene assigned.
- Allantoin [extracellular space] ⇌ Allantoin [periplasm]. Allantoin diffusion extracellular to periplasm, no gene assigned.
- Allantoin [periplasm] + H+ [periplasm] ⇌ Allantoin [cytosol] + H+ [cytosol]. Allatoin transport in via proton symport, periplasmatic, no gene assigned.
- 4-Hydroxyalprazolam Glucuronide [extracellular space] ⇌ 4-Hydroxyalprazolam Glucuronide [periplasm]. 4-Hydroxyalprazolam Glucuronide diffusion extracellular to periplasm, no gene assigned.
- 4-Hydroxyalprazolam Glucuronide [periplasm] + H+ [periplasm] → 4-Hydroxyalprazolam Glucuronide [cytosol] + H+ [cytosol]. Glucuronate transport in via proton symport 4-Hydroxyalprazolam Glucuronide, periplasmatic, no gene assigned.
- 4-Hydroxyalprazolam [cytosol] → 4-Hydroxyalprazolam [periplasm]. beta-glucuronidase reaction product export 4-Hydroxyalprazolam, periplasmatic, no gene assigned.
- 4-Hydroxyalprazolam [extracellular space] ⇌ 4-Hydroxyalprazolam [periplasm]. 4-Hydroxyalprazolam diffusion extracellular to periplasm, no gene assigned.
- Alpha-Hydroxyalprazolam Glucuronide [extracellular space] ⇌ Alpha-Hydroxyalprazolam Glucuronide [periplasm]. Alpha-Hydroxyalprazolam Glucuronide diffusion extracellular to periplasm, no gene assigned.
- Alpha-Hydroxyalprazolam Glucuronide [periplasm] + H+ [periplasm] → Alpha-Hydroxyalprazolam Glucuronide [cytosol] + H+ [cytosol]. Glucuronate transport in via proton symport Alpha-Hydroxyalprazolam Glucuronide, periplasmatic, no gene assigned.
- Alpha-Hydroxyalprazolam [cytosol] → Alpha-Hydroxyalprazolam [periplasm]. beta-glucuronidase reaction product export Alpha-Hydroxyalprazolam, periplasmatic, no gene assigned.
- Alpha-Hydroxyalprazolam [extracellular space] ⇌ Alpha-Hydroxyalprazolam [periplasm]. Alpha-Hydroxyalprazolam diffusion extracellular to periplasm, no gene assigned.
- Desmethylalfentanil Glucuronide (AM14 Glucuronide) [extracellular space] ⇌ Desmethylalfentanil Glucuronide (AM14 Glucuronide) [periplasm]. Desmethylalfentanil Glucuronide (AM14 Glucuronide) diffusion extracellular to periplasm, no gene assigned.
- Desmethylalfentanil Glucuronide (AM14 Glucuronide) [periplasm] + H+ [periplasm] → Desmethylalfentanil Glucuronide (AM14 Glucuronide) [cytosol] + H+ [cytosol]. Glucuronate transport in via proton symport Desmethylalfentanil Glucuronide (AM14 Glucuronide), periplasmatic, no gene assigned.
- Desmethylalfentanil (AM14) [cytosol] → Desmethylalfentanil (AM14) [periplasm]. beta-glucuronidase reaction product export Desmethylalfentanil (AM14), periplasmatic, no gene assigned.
- Desmethylalfentanil (AM14) [extracellular space] ⇌ Desmethylalfentanil (AM14) [periplasm]. Desmethylalfentanil (AM14) diffusion extracellular to periplasm, no gene assigned.
- AM1c (cyclosporine) [cytosol] → AM1c (cyclosporine) [periplasm]. beta-glucuronidase reaction product export AM1c (cyclosporine), periplasmatic, no gene assigned.
- AM1c (cyclosporine) [extracellular space] ⇌ AM1c (cyclosporine) [periplasm]. AM1c (cyclosporine) diffusion extracellular to periplasm, no gene assigned.
- AM1c-glucuronide (cyclosporine) [extracellular space] ⇌ AM1c-glucuronide (cyclosporine) [periplasm]. AM1c-glucuronide (cyclosporine) diffusion extracellular to periplasm, no gene assigned.
- AM1c-glucuronide (cyclosporine) [periplasm] + H+ [periplasm] → AM1c-glucuronide (cyclosporine) [cytosol] + H+ [cytosol]. Glucuronate transport in via proton symport AM1c-glucuronide (cyclosporine), periplasmatic, no gene assigned.
- N-(4-Hydroxyphenyl)Propanamide Glucuronide (AM5 Glucuronide) [extracellular space] ⇌ N-(4-Hydroxyphenyl)Propanamide Glucuronide (AM5 Glucuronide) [periplasm]. N-(4-Hydroxyphenyl)Propanamide Glucuronide (AM5 Glucuronide) diffusion extracellular to periplasm, no gene assigned.
- N-(4-Hydroxyphenyl)Propanamide Glucuronide (AM5 Glucuronide) [periplasm] + H+ [periplasm] → N-(4-Hydroxyphenyl)Propanamide Glucuronide (AM5 Glucuronide) [cytosol] + H+ [cytosol]. Glucuronate transport in via proton symport N-(4-Hydroxyphenyl)Propanamide Glucuronide (AM5 Glucuronide), periplasmatic, no gene assigned.
- N-(4-Hydroxyphenyl)Propanamide (AM5) [cytosol] → N-(4-Hydroxyphenyl)Propanamide (AM5) [periplasm]. beta-glucuronidase reaction product export N-(4-Hydroxyphenyl)Propanamide (AM5), periplasmatic, no gene assigned.
- N-(4-Hydroxyphenyl)Propanamide (AM5) [extracellular space] ⇌ N-(4-Hydroxyphenyl)Propanamide (AM5) [periplasm]. N-(4-Hydroxyphenyl)Propanamide (AM5) diffusion extracellular to periplasm, no gene assigned.
- Desmethylnoralfentanil Glucuronide (AM6 Glucuronide) [extracellular space] ⇌ Desmethylnoralfentanil Glucuronide (AM6 Glucuronide) [periplasm]. Desmethylnoralfentanil Glucuronide (AM6 Glucuronide) diffusion extracellular to periplasm, no gene assigned.
- Desmethylnoralfentanil Glucuronide (AM6 Glucuronide) [periplasm] + H+ [periplasm] → Desmethylnoralfentanil Glucuronide (AM6 Glucuronide) [cytosol] + H+ [cytosol]. Glucuronate transport in via proton symport Desmethylnoralfentanil Glucuronide (AM6 Glucuronide), periplasmatic, no gene assigned.
- Desmethylnoralfentanil (AM6) [cytosol] → Desmethylnoralfentanil (AM6) [periplasm]. beta-glucuronidase reaction product export Desmethylnoralfentanil (AM6), periplasmatic, no gene assigned.
- Desmethylnoralfentanil (AM6) [extracellular space] ⇌ Desmethylnoralfentanil (AM6) [periplasm]. Desmethylnoralfentanil (AM6) diffusion extracellular to periplasm, no gene assigned.
- Carboxylamiodarone Glucuronide (M19) [extracellular space] ⇌ Carboxylamiodarone Glucuronide (M19) [periplasm]. Carboxylamiodarone Glucuronide (M19) diffusion extracellular to periplasm, no gene assigned.
- Carboxylamiodarone Glucuronide (M19) [periplasm] + H+ [periplasm] → Carboxylamiodarone Glucuronide (M19) [cytosol] + H+ [cytosol]. Glucuronate transport in via proton symport Carboxylamiodarone Glucuronide (M19), periplasmatic, no gene assigned.
- Carboxylamiodarone (M12) [cytosol] → Carboxylamiodarone (M12) [periplasm]. beta-glucuronidase reaction product export Carboxylamiodarone (M12), periplasmatic, no gene assigned.
- Carboxylamiodarone (M12) [extracellular space] ⇌ Carboxylamiodarone (M12) [periplasm]. Carboxylamiodarone (M12) diffusion extracellular to periplasm, no gene assigned.
- Amiodarone Glucuronide (M16) [extracellular space] ⇌ Amiodarone Glucuronide (M16) [periplasm]. Amiodarone Glucuronide (M16) diffusion extracellular to periplasm, no gene assigned.
- Amiodarone Glucuronide (M16) [periplasm] + H+ [periplasm] → Amiodarone Glucuronide (M16) [cytosol] + H+ [cytosol]. Glucuronate transport in via proton symport Amiodarone Glucuronide (M16), periplasmatic, no gene assigned.
- Amiodarone [cytosol] → Amiodarone [periplasm]. beta-glucuronidase reaction product export Amiodarone, periplasmatic, no gene assigned.
- Amiodarone [extracellular space] ⇌ Amiodarone [periplasm]. Amiodarone diffusion extracellular to periplasm, no gene assigned.
- Amantadine M6 Glucuronide [extracellular space] ⇌ Amantadine M6 Glucuronide [periplasm]. Amantadine M6 Glucuronide diffusion extracellular to periplasm, no gene assigned.
- Amantadine M6 Glucuronide [periplasm] + H+ [periplasm] → Amantadine M6 Glucuronide [cytosol] + H+ [cytosol]. Glucuronate transport in via proton symport Amantadine M6 Glucuronide, periplasmatic, no gene assigned.
- Oxidation Product Of M3 M6 [cytosol] → Oxidation Product Of M3 M6 [periplasm]. beta-glucuronidase reaction product export Oxidation Product Of M3 M6, periplasmatic, no gene assigned.
- Oxidation Product Of M3 M6 [extracellular space] ⇌ Oxidation Product Of M3 M6 [periplasm]. Oxidation Product Of M3 M6 diffusion extracellular to periplasm, no gene assigned.
- 4-Aminobenzoylglycine Glucuronide [extracellular space] ⇌ 4-Aminobenzoylglycine Glucuronide [periplasm]. 4-Aminobenzoylglycine Glucuronide diffusion extracellular to periplasm, no gene assigned.
- 4-Aminobenzoylglycine Glucuronide [periplasm] + H+ [periplasm] → 4-Aminobenzoylglycine Glucuronide [cytosol] + H+ [cytosol]. Glucuronate transport in via proton symport 4-Aminobenzoylglycine Glucuronide, periplasmatic, no gene assigned.
- 4-Aminobenzoylglycine [cytosol] → 4-Aminobenzoylglycine [periplasm]. beta-glucuronidase reaction product export 4-Aminobenzoylglycine, periplasmatic, no gene assigned.
- 4-Aminobenzoylglycine [extracellular space] ⇌ 4-Aminobenzoylglycine [periplasm]. 4-Aminobenzoylglycine diffusion extracellular to periplasm, no gene assigned.
- 7-Amino Nitrozepam [extracellular space] ⇌ 7-Amino Nitrozepam [periplasm]. 7-Amino Nitrozepam diffusion extracellular to periplasm, no gene assigned.
- L-arabinose [extracellular space] ⇌ L-arabinose [periplasm]. L-arabinose diffusion extracellular to periplasm, no gene assigned.
- L-arabinose [periplasm] + ATP [cytosol] + H2O [cytosol] → ADP [cytosol] + L-arabinose [cytosol] + H+ [cytosol] + phosphate [cytosol]. L-arabinose transport via ABC system, periplasmatic (EC 3.6.3.17), no gene assigned.
- Arbutin [extracellular space] ⇌ Arbutin [periplasm]. Arbutin diffusion extracellular to periplasm, no gene assigned.
- Arbutin [periplasm] + Phosphoenolpyruvate [cytosol] → Arbutin 6-phosphate [cytosol] + Pyruvate [cytosol]. arbutin transport via PEP:Pyr PTS, periplasmatic, no gene assigned.
- L-arginine [extracellular space] ⇌ L-arginine [periplasm]. L-arginine diffusion extracellular to periplasm, no gene assigned.
- L-arginine [periplasm] + Ornithine [cytosol] ⇌ L-arginine [cytosol] + Ornithine [periplasm]. Y+Lat2 Utilized Transport, periplasmatic, no gene assigned.
- ATP [cytosol] + H2O [cytosol] + Ornithine [periplasm] → ADP [cytosol] + H+ [cytosol] + Ornithine [cytosol] + phosphate [cytosol]. ornithine transport via ABC system, periplasmatic (EC 3.6.3.21), no gene assigned.
- Ornithine [cytosol] + Putrescine [periplasm] ⇌ Ornithine [periplasm] + Putrescine [cytosol]. putrescine/ornithine antiporter, periplasmatic, no gene assigned.
- Ornithine [extracellular space] ⇌ Ornithine [periplasm]. Ornithine diffusion extracellular to periplasm, no gene assigned.
- Putrescine [cytosol] → Putrescine [periplasm]. putrescine excretion (cytosol to extracellular), periplasmatic, no gene assigned.
- ATP [cytosol] + H2O [cytosol] + Putrescine [periplasm] → ADP [cytosol] + H+ [cytosol] + phosphate [cytosol] + Putrescine [cytosol]. Putrescine-ABC transport, periplasmatic (EC 3.6.3.31), no gene assigned.
- H+ [periplasm] + Putrescine [periplasm] → H+ [cytosol] + Putrescine [cytosol]. putrescine transport in via proton symport, periplasmatic, no gene assigned.
- Putrescine [extracellular space] ⇌ Putrescine [periplasm]. Putrescine diffusion extracellular to periplasm, no gene assigned.
- L-asparagine [extracellular space] ⇌ L-asparagine [periplasm]. L-asparagine diffusion extracellular to periplasm, no gene assigned.
- L-asparagine [periplasm] + H+ [periplasm] ⇌ L-asparagine [cytosol] + H+ [cytosol]. L-asparagine reversible transport via proton symport, periplasmatic, no gene assigned.
- arsenite [extracellular space] ⇌ arsenite [periplasm]. arsenite diffusion extracellular to periplasm, no gene assigned.
- arsenite [periplasm] ⇌ arsenite [cytosol]. arsenite transport via diffusion, periplasmatic, no gene assigned.
- arsenate [extracellular space] ⇌ arsenate [periplasm]. arsenate diffusion extracellular to periplasm, no gene assigned.
- arsenate [periplasm] ⇌ arsenate [cytosol]. Arsenate transport via permease, periplasmatic, no gene assigned.
- L-aspartate [extracellular space] ⇌ L-aspartate [periplasm]. L-aspartate diffusion extracellular to periplasm, no gene assigned.
- L-aspartate [periplasm] + ATP [cytosol] + H2O [cytosol] → ADP [cytosol] + L-aspartate [cytosol] + H+ [cytosol] + phosphate [cytosol]. L-aspartate transport via ABC system, periplasmatic (EC 3.6.3.21), no gene assigned.
- L-aspartate [periplasm] + 2 H+ [periplasm] → L-aspartate [cytosol] + 2 H+ [cytosol]. Aspartate transport via proton symport (2 H) irreversible, periplasmatic, no gene assigned.
- L-aspartate [periplasm] + 3 H+ [periplasm] → L-aspartate [cytosol] + 3 H+ [cytosol]. L-asparate transport via proton symport (3 H), periplasmatic, no gene assigned.
- atorvastatin-acid [cytosol] → atorvastatin-acid [periplasm]. beta-glucuronidase reaction product export atorvastatin-acid, periplasmatic, no gene assigned.
- atorvastatin-acid [extracellular space] ⇌ atorvastatin-acid [periplasm]. atorvastatin-acid diffusion extracellular to periplasm, no gene assigned.
- atorvastatin-acyl-glucuronide / G2 [extracellular space] ⇌ atorvastatin-acyl-glucuronide / G2 [periplasm]. atorvastatin-acyl-glucuronide / G2 diffusion extracellular to periplasm, no gene assigned.
- atorvastatin-acyl-glucuronide / G2 [periplasm] + H+ [periplasm] → atorvastatin-acyl-glucuronide / G2 [cytosol] + H+ [cytosol]. Glucuronate transport in via proton symport atorvastatin-acyl-glucuronide / G2, periplasmatic, no gene assigned.
- atorvastatin-ether-glucuronide -G1 [extracellular space] ⇌ atorvastatin-ether-glucuronide -G1 [periplasm]. atorvastatin-ether-glucuronide -G1 diffusion extracellular to periplasm, no gene assigned.
- atorvastatin-ether-glucuronide -G1 [periplasm] + H+ [periplasm] → atorvastatin-ether-glucuronide -G1 [cytosol] + H+ [cytosol]. Glucuronate transport in via proton symport atorvastatin-ether-glucuronide -G1, periplasmatic, no gene assigned.
- atorvastatin-lactone-ether-glucuronide / G3 [extracellular space] ⇌ atorvastatin-lactone-ether-glucuronide / G3 [periplasm]. atorvastatin-lactone-ether-glucuronide / G3 diffusion extracellular to periplasm, no gene assigned.
- atorvastatin-lactone-ether-glucuronide / G3 [periplasm] + H+ [periplasm] → atorvastatin-lactone-ether-glucuronide / G3 [cytosol] + H+ [cytosol]. Glucuronate transport in via proton symport atorvastatin-lactone-ether-glucuronide / G3, periplasmatic, no gene assigned.
- atorvastatin-lactone [cytosol] → atorvastatin-lactone [periplasm]. beta-glucuronidase reaction product export atorvastatin-lactone, periplasmatic, no gene assigned.
- atorvastatin-lactone [extracellular space] ⇌ atorvastatin-lactone [periplasm]. atorvastatin-lactone diffusion extracellular to periplasm, no gene assigned.
- Bis-(P-Hydroxy-Phenyl)-Pyridyl-2-Methane Glucuronide [extracellular space] ⇌ Bis-(P-Hydroxy-Phenyl)-Pyridyl-2-Methane Glucuronide [periplasm]. Bis-(P-Hydroxy-Phenyl)-Pyridyl-2-Methane Glucuronide diffusion extracellular to periplasm, no gene assigned.
- Bis-(P-Hydroxy-Phenyl)-Pyridyl-2-Methane Glucuronide [periplasm] + H+ [periplasm] → Bis-(P-Hydroxy-Phenyl)-Pyridyl-2-Methane Glucuronide [cytosol] + H+ [cytosol]. Glucuronate transport in via proton symport Bis-(P-Hydroxy-Phenyl)-Pyridyl-2-Methane Glucuronide, periplasmatic, no gene assigned.
- (Bis-(P-Hydroxyphenyl)-Pyridyl-2-Methane [cytosol] → (Bis-(P-Hydroxyphenyl)-Pyridyl-2-Methane [periplasm]. beta-glucuronidase reaction product export (Bis-(P-Hydroxyphenyl)-Pyridyl-2-Methane, periplasmatic, no gene assigned.
- (Bis-(P-Hydroxyphenyl)-Pyridyl-2-Methane [extracellular space] ⇌ (Bis-(P-Hydroxyphenyl)-Pyridyl-2-Methane [periplasm]. (Bis-(P-Hydroxyphenyl)-Pyridyl-2-Methane diffusion extracellular to periplasm, no gene assigned.
- BILR 355 [cytosol] → BILR 355 [periplasm]. beta-glucuronidase reaction product export BILR 355, periplasmatic, no gene assigned.
- BILR 355 [extracellular space] ⇌ BILR 355 [periplasm]. BILR 355 diffusion extracellular to periplasm, no gene assigned.
- BILR M10 [extracellular space] ⇌ BILR M10 [periplasm]. BILR M10 diffusion extracellular to periplasm, no gene assigned.
- BILR M10 [periplasm] + H+ [periplasm] → BILR M10 [cytosol] + H+ [cytosol]. Glucuronate transport in via proton symport BILR M10, periplasmatic, no gene assigned.
- BILR M12 [extracellular space] ⇌ BILR M12 [periplasm]. BILR M12 diffusion extracellular to periplasm, no gene assigned.
- BILR M12 [periplasm] + H+ [periplasm] → BILR M12 [cytosol] + H+ [cytosol]. Glucuronate transport in via proton symport BILR M12, periplasmatic, no gene assigned.
- BILR M14 [cytosol] → BILR M14 [periplasm]. beta-glucuronidase reaction product export BILR M14, periplasmatic, no gene assigned.
- BILR M14 [extracellular space] ⇌ BILR M14 [periplasm]. BILR M14 diffusion extracellular to periplasm, no gene assigned.
- BILR M15 [extracellular space] ⇌ BILR M15 [periplasm]. BILR M15 diffusion extracellular to periplasm, no gene assigned.
- BILR M15 [periplasm] + H+ [periplasm] → BILR M15 [cytosol] + H+ [cytosol]. Glucuronate transport in via proton symport BILR M15, periplasmatic, no gene assigned.
- BILR M16 [extracellular space] ⇌ BILR M16 [periplasm]. BILR M16 diffusion extracellular to periplasm, no gene assigned.
- BILR M16 [periplasm] + H+ [periplasm] → BILR M16 [cytosol] + H+ [cytosol]. Glucuronate transport in via proton symport BILR M16, periplasmatic, no gene assigned.
- BILR M7 [cytosol] → BILR M7 [periplasm]. beta-glucuronidase reaction product export BILR M7, periplasmatic, no gene assigned.
- BILR M7 [extracellular space] ⇌ BILR M7 [periplasm]. BILR M7 diffusion extracellular to periplasm, no gene assigned.
- Bosentan Glucuronide [extracellular space] ⇌ Bosentan Glucuronide [periplasm]. Bosentan Glucuronide diffusion extracellular to periplasm, no gene assigned.
- Bosentan Glucuronide [periplasm] + H+ [periplasm] → Bosentan Glucuronide [cytosol] + H+ [cytosol]. Glucuronate transport in via proton symport Bosentan Glucuronide, periplasmatic, no gene assigned.
- Bosentan [cytosol] → Bosentan [periplasm]. beta-glucuronidase reaction product export Bosentan, periplasmatic, no gene assigned.
- Bosentan [extracellular space] ⇌ Bosentan [periplasm]. Bosentan diffusion extracellular to periplasm, no gene assigned.
- Biotin [extracellular space] ⇌ Biotin [periplasm]. Biotin diffusion extracellular to periplasm, no gene assigned.
- Biotin [periplasm] ⇌ Biotin [cytosol]. Biotin uptake via permease (reversible), periplasmatic, no gene assigned.
- butanesulfonate [extracellular space] ⇌ butanesulfonate [periplasm]. butanesulfonate diffusion extracellular to periplasm, no gene assigned.
- ATP [cytosol] + butanesulfonate [periplasm] + H2O [cytosol] → ADP [cytosol] + butanesulfonate [cytosol] + H+ [cytosol] + phosphate [cytosol]. butanesulfonate transport via ABC system, periplasmatic, no gene assigned.
- Benzamide [periplasm] + H+ [periplasm] ⇌ Benzamide [cytosol] + H+ [cytosol]. Benzamide transport via proton symport, periplasm, no gene assigned.
- Benzoic Acid Glucuronide [extracellular space] ⇌ Benzoic Acid Glucuronide [periplasm]. Benzoic Acid Glucuronide diffusion extracellular to periplasm, no gene assigned.
- Benzoic Acid Glucuronide [periplasm] + H+ [periplasm] → Benzoic Acid Glucuronide [cytosol] + H+ [cytosol]. Glucuronate transport in via proton symport Benzoic Acid Glucuronide, periplasmatic, no gene assigned.
- benzoate [cytosol] → benzoate [periplasm]. beta-glucuronidase reaction product export Benzoate, periplasmatic, no gene assigned.
- benzoate [extracellular space] ⇌ benzoate [periplasm]. benzoate diffusion extracellular to periplasm, no gene assigned.
- chenodeoxycholate [extracellular space] ⇌ chenodeoxycholate [periplasm]. chenodeoxycholate diffusion extracellular to periplasm, no gene assigned.
- chenodeoxycholate [periplasm] + H+ [periplasm] ⇌ chenodeoxycholate [cytosol] + H+ [cytosol]. Bile acid transport, chenodeoxycholate, periplasmatic, no gene assigned.
- calcium(2+) [extracellular space] ⇌ calcium(2+) [periplasm]. calcium(2+) diffusion extracellular to periplasm (EC 3.6.3.8), no gene assigned.
- calcium(2+) [periplasm] + H+ [cytosol] → calcium(2+) [cytosol] + H+ [periplasm]. Calcium transport via proton antiport, irreversible, periplasmatic, no gene assigned.
- S-carboxy ibuprofen glucuronide [extracellular space] ⇌ S-carboxy ibuprofen glucuronide [periplasm]. S-carboxy ibuprofen glucuronide diffusion extracellular to periplasm, no gene assigned.
- S-carboxy ibuprofen glucuronide [periplasm] + H+ [periplasm] → S-carboxy ibuprofen glucuronide [cytosol] + H+ [cytosol]. Glucuronate transport in via proton symport (in),S-carboxy ibuprofen glucuronide, periplasmatic, no gene assigned.
- S-carboxy ibuprofen [cytosol] → S-carboxy ibuprofen [periplasm]. beta-glucuronidase reaction product export,S-carboxy ibuprofen, periplasmatic, no gene assigned.
- S-carboxy ibuprofen [extracellular space] ⇌ S-carboxy ibuprofen [periplasm]. S-carboxy ibuprofen diffusion extracellular to periplasm, no gene assigned.
- Cob(I)alamin [extracellular space] ⇌ Cob(I)alamin [periplasm]. Cob(I)alamin diffusion extracellular to periplasm, no gene assigned.
- ATP [cytosol] + Cob(I)alamin [periplasm] + H2O [cytosol] → ADP [cytosol] + Cob(I)alamin [cytosol] + H+ [cytosol] + phosphate [cytosol]. Cob(1)alamin transport via ABC system, periplasmatic (EC 3.6.3.33), no gene assigned.
- Cob(I)alamin [cytosol] → Cob(I)alamin [periplasm]. Cobalamin secretion, periplasmatic, no gene assigned.
- Cob(II)alamin [extracellular space] ⇌ Cob(II)alamin [periplasm]. Cob(II)alamin diffusion extracellular to periplasm, no gene assigned.
- ATP [cytosol] + Cob(II)alamin [periplasm] + H2O [cytosol] → ADP [cytosol] + Cob(II)alamin [cytosol] + H+ [cytosol] + phosphate [cytosol]. Cob(II)alamin transport via ABC system, periplasmatic, no gene assigned.
- Carbamazepine Glucuronide [extracellular space] ⇌ Carbamazepine Glucuronide [periplasm]. Carbamazepine Glucuronide diffusion extracellular to periplasm, no gene assigned.
- Carbamazepine Glucuronide [periplasm] + H+ [periplasm] → Carbamazepine Glucuronide [cytosol] + H+ [cytosol]. Glucuronate transport in via proton symport Carbamazepine Glucuronide, periplasmatic, no gene assigned.
- Carbamazepine [cytosol] → Carbamazepine [periplasm]. beta-glucuronidase reaction product export Carbamazepine, periplasmatic, no gene assigned.
- Carbamazepine [extracellular space] ⇌ Carbamazepine [periplasm]. Carbamazepine diffusion extracellular to periplasm, no gene assigned.
- ATP [cytosol] + Cadmium [cytosol] + H2O [cytosol] → ADP [cytosol] + Cadmium [periplasm] + H+ [cytosol] + phosphate [cytosol]. cadmium transport out via ABC system, periplasmatic, no gene assigned.
- Cadmium [extracellular space] ⇌ Cadmium [periplasm]. Cadmium diffusion extracellular to periplasm, no gene assigned.
- CD6168 Glucuronide [extracellular space] ⇌ CD6168 Glucuronide [periplasm]. CD6168 Glucuronide diffusion extracellular to periplasm, no gene assigned.
- CD6168 Glucuronide [periplasm] + H+ [periplasm] → CD6168 Glucuronide [cytosol] + H+ [cytosol]. Glucuronate transport in via proton symport CD6168 Glucuronide, periplasmatic, no gene assigned.
- CD6168 [cytosol] → CD6168 [periplasm]. beta-glucuronidase reaction product export CD6168, periplasmatic, no gene assigned.
- CD6168 [extracellular space] ⇌ CD6168 [periplasm]. CD6168 diffusion extracellular to periplasm, no gene assigned.
- L-cysteinylglycine [extracellular space] ⇌ L-cysteinylglycine [periplasm]. L-cysteinylglycine diffusion extracellular to periplasm, no gene assigned.
- ATP [cytosol] + L-cysteinylglycine [periplasm] + H2O [cytosol] → ADP [cytosol] + L-cysteinylglycine [cytosol] + H+ [cytosol] + phosphate [cytosol]. L-cysteinylglycine transport via ABC system, periplasmatic, no gene assigned.
- Chloramphenicol 3-Glucuronide [extracellular space] ⇌ Chloramphenicol 3-Glucuronide [periplasm]. Chloramphenicol 3-Glucuronide diffusion extracellular to periplasm, no gene assigned.
- Chloramphenicol 3-Glucuronide [periplasm] + H+ [periplasm] → Chloramphenicol 3-Glucuronide [cytosol] + H+ [cytosol]. Glucuronate transport in via proton symport Chloramphenicol 3-Glucuronide, periplasmatic, no gene assigned.
- Chloramphenicol [cytosol] → Chloramphenicol [periplasm]. beta-glucuronidase reaction product export Chloramphenicol, periplasmatic, no gene assigned.
- Chloramphenicol [extracellular space] ⇌ Chloramphenicol [periplasm]. Chloramphenicol diffusion extracellular to periplasm, no gene assigned.
- Cholate [extracellular space] ⇌ Cholate [periplasm]. Cholate diffusion extracellular to periplasm, no gene assigned.
- Cholate [periplasm] + H+ [periplasm] ⇌ Cholate [cytosol] + H+ [cytosol]. Bile acid transport, cholate, periplasmatic, no gene assigned.
- Choline [extracellular space] ⇌ Choline [periplasm]. Choline diffusion extracellular to periplasm, no gene assigned.
- Choline [periplasm] + H+ [periplasm] ⇌ Choline [cytosol] + H+ [cytosol]. choline transport via proton symport, reversible, periplasmatic, no gene assigned.
- Citrate [extracellular space] ⇌ Citrate [periplasm]. Citrate diffusion extracellular to periplasm, no gene assigned.
- Citrate [periplasm] + Succinate [cytosol] ⇌ Citrate [cytosol] + Succinate [periplasm]. Citrate transport via succinate antiport, periplasmatic, no gene assigned.
- 2 H+ [periplasm] + Succinate [periplasm] → 2 H+ [cytosol] + Succinate [cytosol]. succinate transport via proton symport (2 H), periplasmatic, no gene assigned.
- Succinate [cytosol] ⇌ Succinate [periplasm]. Succinate transport via diffusion, periplasmatic, no gene assigned.
- 3 H+ [periplasm] + Succinate [periplasm] → 3 H+ [cytosol] + Succinate [cytosol]. Succintate transport via proton symport (3 H), periplasmatic, no gene assigned.
- Succinate [extracellular space] ⇌ Succinate [periplasm]. Succinate diffusion extracellular to periplasm, no gene assigned.
- Carboxycelecoxib Glucuronide [extracellular space] ⇌ Carboxycelecoxib Glucuronide [periplasm]. Carboxycelecoxib Glucuronide diffusion extracellular to periplasm, no gene assigned.
- Carboxycelecoxib Glucuronide [periplasm] + H+ [periplasm] → Carboxycelecoxib Glucuronide [cytosol] + H+ [cytosol]. Glucuronate transport in via proton symport Carboxycelecoxib Glucuronide, periplasmatic, no gene assigned.
- Carboxycelecoxib [cytosol] → Carboxycelecoxib [periplasm]. beta-glucuronidase reaction product export Carboxycelecoxib, periplasmatic, no gene assigned.
- Carboxycelecoxib [extracellular space] ⇌ Carboxycelecoxib [periplasm]. Carboxycelecoxib diffusion extracellular to periplasm, no gene assigned.
- Celecoxib Glucuronide [extracellular space] ⇌ Celecoxib Glucuronide [periplasm]. Celecoxib Glucuronide diffusion extracellular to periplasm, no gene assigned.
- Celecoxib Glucuronide [periplasm] + H+ [periplasm] → Celecoxib Glucuronide [cytosol] + H+ [cytosol]. Glucuronate transport in via proton symport Celecoxib Glucuronide, periplasmatic, no gene assigned.
- Celecoxib [cytosol] → Celecoxib [periplasm]. beta-glucuronidase reaction product export Celecoxib, periplasmatic, no gene assigned.
- Celecoxib [extracellular space] ⇌ Celecoxib [periplasm]. Celecoxib diffusion extracellular to periplasm, no gene assigned.
- Clopidogrel Carboxylic Acid [cytosol] → Clopidogrel Carboxylic Acid [periplasm]. beta-glucuronidase reaction product export Clopidogrel Carboxylic Acid, periplasmatic, no gene assigned.
- Clopidogrel Carboxylic Acid [extracellular space] ⇌ Clopidogrel Carboxylic Acid [periplasm]. Clopidogrel Carboxylic Acid diffusion extracellular to periplasm, no gene assigned.
- Clopidogrel Acyl-Beta-D-Glucuronide [extracellular space] ⇌ Clopidogrel Acyl-Beta-D-Glucuronide [periplasm]. Clopidogrel Acyl-Beta-D-Glucuronide diffusion extracellular to periplasm, no gene assigned.
- Clopidogrel Acyl-Beta-D-Glucuronide [periplasm] + H+ [periplasm] → Clopidogrel Acyl-Beta-D-Glucuronide [cytosol] + H+ [cytosol]. Glucuronate transport in via proton symport Clopidogrel Acyl-Beta-D-Glucuronide, periplasmatic, no gene assigned.
- Chloride [extracellular space] ⇌ Chloride [periplasm]. Chloride diffusion extracellular to periplasm, no gene assigned.
- Chloride [periplasm] ⇌ Chloride [cytosol]. Major Facilitator(MFS) TCDB:2.A.1.14.6, periplasmatic, no gene assigned.
- CO2 [extracellular space] ⇌ CO2 [periplasm]. carbon dioxide diffusion extracellular to periplasm, no gene assigned.
- CO2 [periplasm] ⇌ CO2 [cytosol]. CO2 Transporter via Diffusion, periplasmatic, no gene assigned.
- Co2+ [extracellular space] ⇌ Co2+ [periplasm]. Co2+ diffusion extracellular to periplasm, no gene assigned.
- Co2+ [cytosol] ⇌ Co2+ [periplasm]. cobalt transport in/out via permease (no H+), periplasmatic, no gene assigned.
- L-Carnitine [extracellular space] ⇌ L-Carnitine [periplasm]. L-Carnitine diffusion extracellular to periplasm, no gene assigned.
- L-Carnitine [periplasm] + gamma-butyrobetaine [cytosol] ⇌ L-Carnitine [cytosol] + gamma-butyrobetaine [periplasm]. Carnitine/butyrobetaine antiporter, periplasmatic, no gene assigned.
- gamma-butyrobetaine [extracellular space] ⇌ gamma-butyrobetaine [periplasm]. gamma-butyrobetaine diffusion extracellular to periplasm, no gene assigned.
- cerivastatin-M1 [cytosol] → cerivastatin-M1 [periplasm]. beta-glucuronidase reaction product export cerivastatin-M1, periplasmatic, no gene assigned.
- cerivastatin-M1 [extracellular space] ⇌ cerivastatin-M1 [periplasm]. cerivastatin-M1 diffusion extracellular to periplasm, no gene assigned.
- cerivastatin-M23 [cytosol] → cerivastatin-M23 [periplasm]. beta-glucuronidase reaction product export cerivastatin-M23, periplasmatic, no gene assigned.
- cerivastatin-M23 [extracellular space] ⇌ cerivastatin-M23 [periplasm]. cerivastatin-M23 diffusion extracellular to periplasm, no gene assigned.
- cytosine [extracellular space] ⇌ cytosine [periplasm]. cytosine diffusion extracellular to periplasm, no gene assigned.
- cytosine [periplasm] + H+ [periplasm] → cytosine [cytosol] + H+ [cytosol]. cytosine transport in via proton symport, periplasmatic, no gene assigned.
- crotonobetaine [extracellular space] ⇌ crotonobetaine [periplasm]. crotonobetaine diffusion extracellular to periplasm, no gene assigned.
- crotonobetaine [cytosol] → crotonobetaine [periplasm]. Crotonobetaine transport, periplasmatic, no gene assigned.